Automatically generated from KEGG database (eljungqvist/eciGEL): Tropane, piperidine and pyridine alkaloid biosynthesis
Organism: an organism or community that the file does not name
4 reactions and 6 genes.

- H2O + NAD+ + L-Lysine -> NADH + Ammonia + 2 H+ + L-2-Aminoadipate 6-semialdehyde in the cytosol. L-lysine:NAD+ 6-oxidoreductase (deaminating) (EC 1.4.1.18), encoded by IB49_12375. Rhea 25120; KEGG R00446. Included by getKEGGModelForOrganism (using HMMs)
- L-Lysine + H+ <-> CO2 + Cadaverine in the cytosol. L-lysine carboxy-lyase (cadaverine-forming) (EC 4.1.1.18), encoded by IB49_15600. Rhea 22355; KEGG R00462. Included by getKEGGModelForOrganism (using HMMs)
- 2-Oxoglutarate + L-Phenylalanine <-> L-Glutamate + Phenylpyruvate in the cytosol. L-Phenylalanine:2-oxoglutarate aminotransferase (EC 2.6.1.1, 2.6.1.5, 2.6.1.9, 2.6.1.57), encoded by IB49_02630 or IB49_06635 or IB49_03080. Rhea 25155; KEGG R00694. Included by getKEGGModelForOrganism (using HMMs)
- NADP+ + Tropine <-> NADPH + H+ + Tropinone in the cytosol. pseudotropine:NADP+ 3-oxidoreductase (EC 1.1.1.206), encoded by IB49_18420. Rhea 18360; KEGG R02832. Included by getKEGGModelForOrganism (using HMMs)

Genes: IB49_12375, IB49_15600, IB49_02630, IB49_06635, IB49_03080, IB49_18420